Cell wall biosynthesis in Escherichia coli DEC11C
Subsystem of AGORA2 Escherichia coli DEC11C, a genome-scale metabolic model of Escherichia coli DEC11C, version 2.01. It holds 39 reactions and 39 genes.

- CMP + 2 H+ + Plasmenylethanolamine <=> 1-Alkenyl-2-acylglycerol + CDP-ethanolamine(1-) in the cytosol. R07384, encoded by BD61_RS24995 or WP_000964126.1.
- Ethanolamine => Acetaldehyde + Ammonium in the cytosol. Ethanolamine ammonia-lyase (EC 4.3.1.7), encoded by BD61_RS12290 or (WP_000372364.1 or BD61_RS12295) or (BD61_RS19180 or WP_000423729.1).
- Ethanolamine + phosphate => (2-Aminoethyl)phosphonate + Hydrogen peroxide in the cytosol. Ethanolamine phosphorylase (EC 4.99.1.-), encoded by BD61_RS07010.
- Acetyl-CoA + D-Glucosamine 1-phosphate => N-Acetyl-D-glucosamine 1-phosphate + CoA + H+ in the cytosol. glucosamine-1-phosphate N-acetyltransferase (EC 2.3.1.157), encoded by 868188.3.4602_5_4.peg.
- ATP + Ammonium + Undecaprenyl-diphospho-N-acetylmuramoyl-(N-acetylglucosamine)-L-alanyl-D-glutamyl-L-lysyl-D-alanyl-D-alanine => ADP + H+ + phosphate + Undecaprenyl-diphospho-N-acetylmuramoyl-(N-acetylglucosamine)-L-alanyl-D-glutaminyl-L-lysyl-D-alanyl-D-alanine in the cytosol. glutamine synthetase (uaaAgld) (EC 6.3.1.2), encoded by BD61_RS04195.
- 3-hydroxyadipyl-CoA + NAD+ => 2 H+ + NADH + 3-Oxoadipyl-CoA in the cytosol. 3-hydroxybutyryl-CoA dehydrogenase (EC 1.1.1.157), no gene assigned.
- Glycerol 3-phosphate + fa6coa,Iso-C16:0 CoA Isohexadecanoyl-CoA <=> 1-hexadecanoyl-sn-glycerol 3-phosphate + CoA in the cytosol. Hexadecanoyl(palmitoyl)-glycerol-3-phosphate O-acyltransferase, encoded by (WP_001272796.1 or BD61_RS03475) or (BD61_RS08755 and BD61_RS19540).
- D-Glucosamine 1-phosphate <=> D-Glucosamine 6-phosphate in the cytosol. phosphoglucosamine mutase (EC 5.4.2.10), encoded by 868188.3.3958_3.peg.
- Glycerol 3-phosphate + Stearoyl-CoA (n-C18:0CoA) => 1-octadecanoyl-sn-glycerol 3-phosphate + CoA in the cytosol. Stearoyl-glycerol-3-phosphate O-acyltransferase, encoded by (BD61_RS03475 or WP_001272796.1) or (BD61_RS19540 and BD61_RS08755).
- Glycerol 3-phosphate + Tetradecanoyl-CoA (n-C14:0CoA) <=> 1-tetradecanoyl-sn-glycerol 3-phosphate + CoA in the cytosol. Tetradecanoyl-CoA(myristoyl)-glycerol-3-phosphate O-acyltransferase, encoded by (BD61_RS03475 or WP_001272796.1) or (BD61_RS19540 and BD61_RS08755).
- dTDP-4-dehydro-6-deoxy-alpha-D-glucose(2-) + L-glutamate => 2-Oxoglutarate + dTDP-4-amino-4,6-dideoxy-D-galactose in the cytosol. dTDP-4-amino-4,6-dideoxy-D-glucose transaminase (EC 2.6.1.59), encoded by BD61_RS04605.
- Acetyl-CoA + dTDP-4-amino-4,6-dideoxy-D-galactose => CoA + dTDP-4-acetamido-4,6-dideoxy-D-galactose + H+ in the cytosol. dTDP-4-amino-4,6-dideoxy-D-glucose acetyltransferase (EC 2.3.1.210), encoded by BD61_RS04610.
- dTDP-4-dehydro-6-deoxy-alpha-D-glucose(2-) => dTDP-4-dehydro-6-deoxy-L-mannose(2-) in the cytosol. DTDP-4-Dehydrorhamnose 3, 5-Epimerase (EC 5.1.3.13), encoded by WP_001100944.1 or BD61_RS14270.
- Myristoyllipoteichoic acid (n=24), linked, unsubstituted + 24 UDP-N-acetyl-alpha-D-glucosamine(2-) <=> 24 H+ + Myristoyllipoteichoic acid (n=24), linked, N-acetyl-D-glucosamine + 24 UDP in the cytosol. myristoyl-lipoteichoic acid synthesis (n=24), linked, N-acetylglucosamine substituted (EC 2.7.8.-), encoded by BD61_RS04640 or BD61_RS14260.
- Palmitoyllipoteichoic acid (n=24), linked, unsubstituted + 24 UDP-N-acetyl-alpha-D-glucosamine(2-) <=> 24 H+ + Palmitoyllipoteichoic acid (n=24), linked, N-acetyl-D-glucosamine + 24 UDP in the cytosol. palmitoyl-lipoteichoic acid synthesis (n=24), linked, N-acetylglucosamine substituted (EC 2.7.8.-), encoded by BD61_RS04640 or BD61_RS14260.
- Stearoyllipoteichoic acid (n=24), linked, unsubstituted + 24 UDP-N-acetyl-alpha-D-glucosamine(2-) <=> 24 H+ + Stearoyllipoteichoic acid (n=24), linked, N-acetyl-D-glucosamine + 24 UDP in the cytosol. stearoyl-lipoteichoic acid synthesis (n=24), linked, N-acetylglucosamine substituted (EC 2.7.8.-), encoded by BD61_RS04640 or BD61_RS14260.
- Anteisopentadecanoyllipoteichoic acid (n=24), linked, unsubstituted + 24 UDP-N-acetyl-alpha-D-glucosamine(2-) <=> Anteisopentadecanoyllipoteichoic acid (n=24), linked, N-acetyl-D-glucosamine + 24 H+ + 24 UDP in the cytosol. anteisopentadecanoyl-lipoteichoic acid synthesis (n=24), linked, N-acetylglucosamine substituted (EC 2.7.8.-), encoded by BD61_RS14260 or BD61_RS04640.
- Anteisoheptadecanoyllipoteichoic acid (n=24), linked, unsubstituted + 24 UDP-N-acetyl-alpha-D-glucosamine(2-) <=> Anteisoheptadecanoyllipoteichoic acid (n=24), linked, N-acetyl-D-glucosamine + 24 H+ + 24 UDP in the cytosol. anteisoheptadecanoyl-lipoteichoic acid synthesis (n=24), linked, N-acetylglucosamine substituted (EC 2.7.8.-), encoded by BD61_RS14260 or BD61_RS04640.
- Isotetradecanoyllipoteichoic acid (n=24), linked, unsubstituted + 24 UDP-N-acetyl-alpha-D-glucosamine(2-) <=> 24 H+ + Isotetradecanoyllipoteichoic acid (n=24), linked, N-acetyl-D-glucosamine + 24 UDP in the cytosol. isotetradecanoyl-lipoteichoic acid synthesis (n=24), linked, N-acetylglucosamine substituted (EC 2.7.8.-), encoded by BD61_RS14260 or BD61_RS04640.
- Isopentadecanoyllipoteichoic acid (n=24), linked, unsubstituted + 24 UDP-N-acetyl-alpha-D-glucosamine(2-) <=> 24 H+ + Isopentadecanoyllipoteichoic acid (n=24), linked, N-acetyl-D-glucosamine + 24 UDP in the cytosol. isopentadecanoyl-lipoteichoic acid synthesis (n=24), linked, N-acetylglucosamine substituted (EC 2.7.8.-), encoded by BD61_RS14260 or BD61_RS04640.
- Isohexadecanoyllipoteichoic acid (n=24), linked, unsubstituted + 24 UDP-N-acetyl-alpha-D-glucosamine(2-) <=> 24 H+ + Isohexadecanoyllipoteichoic acid (n=24), linked, N-acetyl-D-glucosamine + 24 UDP in the cytosol. isohexadecanoyl-lipoteichoic acid synthesis (n=24), linked, N-acetylglucosamine substituted (EC 2.7.8.-), encoded by BD61_RS04640 or BD61_RS14260.
- Isoheptadecanoyllipoteichoic acid (n=24), linked, unsubstituted + 24 UDP-N-acetyl-alpha-D-glucosamine(2-) <=> 24 H+ + Isoheptadecanoyllipoteichoic acid (n=24), linked, N-acetyl-D-glucosamine + 24 UDP in the cytosol. isoheptadecanoyl-lipoteichoic acid synthesis (n=24), linked, N-acetylglucosamine substituted (EC 2.7.8.-), encoded by BD61_RS14260 or BD61_RS04640.
- H+ + NADPH + UDP-N-acetyl-3-O-(1-carboxyvinyl)-D-glucosamine => NADP+ + UDP-N-acetylmuramate in the cytosol. UDP-N-acetylenolpyruvoylglucosamine reductase (EC 1.1.1.158), encoded by WP_001016695.1 or BD61_RS03865.
- L-alanine + ATP + UDP-N-acetylmuramate => ADP + H+ + phosphate + UDP-N-acetylmuramoyl-L-alanine in the cytosol. UDP-N-acetylmuramoyl-L-alanine synthetase (EC 6.3.2.8), encoded by BD61_RS24975 or (WP_000919231.1 or WP_000044868.1).
- ATP + D-Glutamate + UDP-N-acetylmuramoyl-L-alanine => ADP + H+ + phosphate + UDP-N-acetylmuramoyl-L-alanyl-D-glutamate in the cytosol. UDP-N-acetylmuramoyl-L-alanyl-D-glutamate synthetase (EC 6.3.2.9), encoded by BD61_RS24990.
- ATP + L-lysine + UDP-N-acetylmuramoyl-L-alanyl-D-glutamate <=> ADP + H+ + phosphate + UDP-N-acetylmuramoyl-L-alanyl-alpha-D-glutamyl-L-lysine in the cytosol. UDP-N-acetylmuramoyl-L-alanyl-D-glutamate:L-lysine ligase, encoded by WP_000192748.1 or BD61_RS09795.
- meso-2,6-Diaminoheptanedioate + ATP + UDP-N-acetylmuramoyl-L-alanyl-D-glutamate => ADP + H+ + phosphate + UDP-N-acetylmuramoyl-L-alanyl-D-gamma-glutamyl-meso-2,6-diaminopimelate in the cytosol. UDP-N-acetylmuramoyl-L-alanyl-D-glutamyl-meso-2,6-diaminopimelate synthetase (EC 6.3.2.13), encoded by BD61_RS25005.
- D-Alanyl-D-alanine + ATP + UDP-N-acetylmuramoyl-L-alanyl-D-gamma-glutamyl-meso-2,6-diaminopimelate => ADP + H+ + phosphate + UDP-N-acetylmuramoyl-L-alanyl-D-glutamyl-meso-2,6-diaminopimeloyl-D-alanyl-D-alanine in the cytosol. UDP-N-acetylmuramoyl-L-alanyl-D-glutamyl-meso-2,6-diaminopimeloyl-D-alanyl-D-alanine synthetase (EC 6.3.2.15), no gene assigned.
- Undecaprenyl phosphate + UDP-N-acetylmuramoyl-L-alanyl-D-glutamyl-meso-2,6-diaminopimeloyl-D-alanyl-D-alanine => Undecaprenyl-diphospho-N-acetylmuramoyl-L-alanyl-D-glutamyl-meso-2,6-diaminopimeloyl-D-alanyl-D-alanine + UMP in the cytosol. phospho-N-acetylmuramoyl-pentapeptide-transferase (meso-2,6-diaminopimelate) (EC 2.7.8.13), encoded by WP_000964126.1 or BD61_RS24995.
- UDP-N-acetyl-alpha-D-glucosamine(2-) + Undecaprenyl-diphospho-N-acetylmuramoyl-L-alanyl-D-glutamyl-meso-2,6-diaminopimeloyl-D-alanyl-D-alanine => H+ + Undecaprenyl-diphospho-N-acetylmuramoyl-(N-acetylglucosamine)-L-ala-D-glu-meso-2,6-diaminopimeloyl-D-ala-D-ala + UDP in the cytosol. UDP-N-acetylglucosamine-N-acetylmuramyl-(pentapeptide)pyrophosphoryl-undecaprenol N-acetylglucosamine transferase (EC 2.4.1.227), encoded by WP_000016559.1 or BD61_RS24980.
- ATP + Ammonium + Undecaprenyl-diphospho-N-acetylmuramoyl-(N-acetylglucosamine)-L-ala-D-glu-meso-2,6-diaminopimeloyl-D-ala-D-ala => ADP + H+ + phosphate + Undecaprenyl-diphospho-N-acetylmuramoyl-(N-acetylglucosamine)-L-alanyl-D-glutaminyl-meso-2,6-diaminopimeloyl-D-alanyl-D-alanine in the cytosol. glutamine synthetase (uaagmda) (EC 6.3.1.2), encoded by BD61_RS04195.
- Peptidoglycan polymer (n-1 subunits) + H+ + Undecaprenyl-diphospho-N-acetylmuramoyl-(N-acetylglucosamine)-L-ala-D-glu-meso-2,6-diaminopimeloyl-D-ala-D-ala => Peptidoglycan polymer (n subunits) + CO2 + Undecaprenyl diphosphate in the cytosol. Peptidoglycan subunit synthesis, encoded by BD61_RS24680 or BD61_RS06880.
- H2O + Undecaprenyl diphosphate => H+ + phosphate + Undecaprenyl phosphate in the cytosol. undecaprenyl-diphosphatase (EC 3.6.1.27), encoded by WP_000892317.1 or BD61_RS08765 or WP_001305111.1.
- UDP-N-acetyl-alpha-D-glucosamine(2-) + Undecaprenyl phosphate => UMP + Undecaprenyl diphospho N-acetyl-glucosamine in the cytosol. UDP-N-acetylglucosamine:undecaprenylphosphate N-acetylglucosamine -1-phosphate transferase (EC 2.7.8.33), encoded by BD61_RS14260 or BD61_RS04640.
- UDP-N-acetylmuramoyl-L-alanyl-gamma-D-glutamyl-L-lysyl-D-alanyl-D-alanine + Undecaprenyl phosphate => Undecaprenyl-diphospho-N-acetylmuramoyl-L-alanyl-gamma-D-glutamyl-L-lysyl-D-alanyl-D-alanine + UMP in the cytosol. phospho-N-acetylmuramoyl-pentapeptide-transferase (gamma-glutamate) (EC 2.7.8.13), encoded by WP_000964126.1 or BD61_RS24995.
- Undecaprenyl-diphospho-N-acetylmuramoyl-L-alanyl-gamma-D-glutamyl-L-lysyl-D-alanyl-D-alanine + UDP-N-acetyl-alpha-D-glucosamine(2-) => H+ + Undecaprenyl-diphospho-N-acetylmuramoyl-(N-acetylglucosamine)-L-alanyl-gamma-D-glutamyl-L-lysyl-D-alanyl-D-alanine + UDP in the cytosol. UDP-N-acetylglucosamine-N-acetylmuramyl-(pentapeptide)pyrophosphoryl-undecaprenol N-acetylglucosamine transferase (EC 2.4.1.227), encoded by BD61_RS24980 or WP_000016559.1.
- ATP + Ammonium + Undecaprenyl-diphospho-N-acetylmuramoyl-(N-acetylglucosamine)-L-alanyl-gamma-D-glutamyl-L-lysyl-D-alanyl-D-alanine => ADP + H+ + phosphate + Undecaprenyl-diphospho-N-acetylmuramoyl-(N-acetylglucosamine)-L-alanyl-D-isoglutaminyl-L-lysyl-D-alanyl-D-alanine in the cytosol. glutamine synthetase (uaaGgla) (EC 6.3.1.2), encoded by BD61_RS04195.
- Farnesyl diphosphate + 8 Isopentenyl diphosphate => 8 Diphosphate + Undecaprenyl diphosphate in the cytosol. Undecaprenyl diphosphate synthase (EC 2.5.1.31), encoded by BD61_RS24565.
- 2-Octaprenyl-6-methoxy-1,4-benzoquinone + S-Adenosyl-L-methionine => 2-Octaprenyl-3-methyl-6-methoxy-1,4-benzoquinone + S-Adenosyl-L-homocysteine + H+ in the cytosol. URFGTT (EC 2.1.1.-), encoded by 868188.3.4695_13.peg.